blankName (saracardoso/Metabolic_Models): Beta oxidation of di-unsaturated fatty acids (n-6) (mitochondrial)
Organism: Homo sapiens
19 reactions and 16 genes.

reaction | equation | compartment | EC | gene rule | PMID
MAR03275 | FAD + linoleoyl-CoA → FADH2 + trans,cis,cis-2,9,12-octadecatrienoyl-CoA | mitochondria | 1.3.8.7, 1.3.8.8, 1.3.8.9, 1.3.99.- | ACADVL or ACADL or ACADM or ACAD9 | 8973539, 10407780, 11356167
MAR03277 | H2O + trans,cis,cis-2,9,12-octadecatrienoyl-CoA → (3S)-3-hydroxylinoleoyl-CoA | mitochondria | 4.2.1.17 | HADHA and EHHADH and ECHS1 | 9920399, 10407780, 7923814, 9568246
MAR03278 | (3S)-3-hydroxylinoleoyl-CoA + NAD+ → 3-oxolinoleoyl-CoA + H+ + NADH | mitochondria | 1.1.1.35, 1.1.1.211 | HSD17B10 and HADHA and HADH | 7846063
MAR03279 | 3-oxolinoleoyl-CoA + CoA → acetyl-CoA + cis,cis-palmito-7,10-dienoyl-CoA | mitochondria | 2.3.1.16, 1.1.1.211 | HADHA and HADHB and ACAA2 | 10407780, 9920399, 7923814, 9568246
MAR03280 | cis,cis-palmito-7,10-dienoyl-CoA + FAD → FADH2 + trans,cis,cis-2,7,10-hexadecatrienoyl-CoA | mitochondria | 1.3.8.7, 1.3.8.8, 1.3.8.9, 1.3.99.- | ACADVL or ACADL or ACADM or ACAD9 | 8973539, 10407780, 11356167
MAR03281 | H2O + trans,cis,cis-2,7,10-hexadecatrienoyl-CoA → (3S)-3-hydroxy-cis,cis-palmito-7,10-dienoyl-CoA | mitochondria | 4.2.1.17 | HADHA and EHHADH and ECHS1 | 9920399, 9568246, 7923814, 10407780, 7775433, 10407780
MAR03282 | (3S)-3-hydroxy-cis,cis-palmito-7,10-dienoyl-CoA + NAD+ → 3-oxo-cis,cis-7,10-hexadecadienoyl-CoA + H+ + NADH | mitochondria | 1.1.1.35, 1.1.1.211 | HSD17B10 and HADHA and HADH | 10407780, 7775433
MAR03283 | 3-oxo-cis,cis-7,10-hexadecadienoyl-CoA + CoA → acetyl-CoA + cis,cis-myristo-5,8-dienoyl-CoA | mitochondria | 2.3.1.16, 1.1.1.211 | HADHA and HADHB and ACAA2 | 10407780, 9568246, 7923814, 9920399, 7775433, 10407780
MAR03284 | cis,cis-myristo-5,8-dienoyl-CoA + FAD → FADH2 + trans-2-cis,cis-5,8-tetradecatrienoyl-CoA | mitochondria | 1.3.8.7, 1.3.8.8, 1.3.8.9, 1.3.99.- | ACADVL or ACADL or ACADM or ACAD9 | 8973539, 10407780, 11356167 Closed in the default model.
MAR03285 | H2O + trans-2-cis,cis-5,8-tetradecatrienoyl-CoA → 3(S)-hydroxy-(5Z,8Z)-tetradecadienoyl-CoA | mitochondria | 4.2.1.17 | HADHA and EHHADH and ECHS1 | -
MAR03286 | 3(S)-hydroxy-(5Z,8Z)-tetradecadienoyl-CoA + NAD+ → 3-oxo-cis,cis-5,8-tetradecadienoyl-CoA + H+ + NADH | mitochondria | 1.1.1.35, 1.1.1.211 | HSD17B10 and HADHA and HADH | -
MAR03287 | 3-oxo-cis,cis-5,8-tetradecadienoyl-CoA + CoA → acetyl-CoA + cis,cis-3,6-dodecadienoyl-CoA | mitochondria | 2.3.1.16, 1.1.1.211 | HADHA and HADHB and ACAA2 | -
MAR03288 | cis,cis-3,6-dodecadienoyl-CoA → trans,cis-lauro-2,6-dienoyl-CoA | mitochondria | 5.3.3.8, 5.3.3.- | ECH1 or ECI1 or ECI2 or EHHADH | 10407780
MAR03290 | H2O + trans,cis-lauro-2,6-dienoyl-CoA → (3S)-3-hydroxydodec-cis-6-enoyl-CoA | mitochondria | 4.2.1.17 | HADHA and EHHADH and ECHS1 | 9920399, 10407780, 7923814, 9568246
MAR03292 | (3S)-3-hydroxydodec-cis-6-enoyl-CoA + NAD+ → 3-oxolaur-6-cis-enoyl-CoA + H+ + NADH | mitochondria | 1.1.1.35, 1.1.1.211 | HSD17B10 and HADHA and HADH | -
MAR03293 | 3-oxolaur-6-cis-enoyl-CoA + CoA → 4-cis-decenoyl-CoA + acetyl-CoA | mitochondria | 2.3.1.16, 1.1.1.211 | HADHA and HADHB and ACAA2 | 7923814, 9920399, 10407780, 9568246
MAR03294 | 4-cis-decenoyl-CoA + FAD → 2-trans-4-cis-decadienoyl-CoA + FADH2 | mitochondria | 1.3.8.7, 1.3.8.8, 1.3.8.9, 1.3.99.- | ACADVL or ACADL or ACADM or ACAD9 | 8973539, 10407780, 11356167 Closed in the default model.
MAR03296 | 2-trans-4-cis-decadienoyl-CoA + H+ + NADH → NAD+ + trans-3-decenoyl-CoA | mitochondria | 1.3.1.34 | DECR1 or DECR2 | 7775433, 11356164 Closed in the default model.
MAR03298 | (2E)-decenoyl-CoA ⇌ trans-3-decenoyl-CoA | mitochondria | 5.3.3.8 | ECI1 or ECI2 | 11356164, 7775433